Pathway: Carbon metabolism - Shewanella acanthi
KEGG pathway sach01200
Organism: Shewanella acanthi (Prokaryotes > Bacteria > other Gammaproteobacteria > Shewanella)
The steps and any description are KEGG's general ones. This genome's genes are matched to them by orthology.
Only part of this genome's gene assignments is listed here.
Class: Pathway map

Carbon metabolism is the most basic aspect of life. This map presents an overall view of central carbon metabolism, where the number of carbons is shown for each compound denoted by a circle, excluding a cofactor (CoA, CoM, THF, or THMPT) that is replaced by an asterisk. The map contains carbon utilization pathways of glycolysis (map00010), pentose phosphate pathway (map00030), and citrate cycle (map00020), and six known carbon fixation pathways (map00710 and map00720) as well as some pathways of methane metabolism (map00680). The six carbon fixation pathways are: (1) reductive pentose phosphate cycle (Calvin cycle) in plants and cyanobacteria that perform oxygenic photosynthesis, (2) reductive citrate cycle in photosynthetic green sulfur bacteria and some chemolithoautotrophs, (3) 3-hydroxypropionate bi-cycle in photosynthetic green nonsulfur bacteria, two variants of 4-hydroxybutyrate pathways in Crenarchaeota called (4) hydroxypropionate-hydroxybutyrate cycle and (5) dicarboxylate-hydroxybutyrate cycle, and (6) reductive acetyl-CoA pathway in methanogenic bacteria.

Pentose phosphate pathway (Pentose phosphate cycle) (module M00004, complete in this genome):
1. beta-D-Glucose 6-phosphate => D-Glucono-1,5-lactone 6-phosphate. beta-D-Glucose 6-phosphate + NADP+ <=> D-Glucono-1,5-lactone 6-phosphate + NADPH + H+ (R02736, EC 1.1.1.363, 1.1.1.49). Catalysed by glucose-6-phosphate 1-dehydrogenase: zwf (K0H61_08655). Alternatively: beta-D-Glucose 6-phosphate + NAD+ <=> D-Glucono-1,5-lactone 6-phosphate + NADH + H+ (R10907, EC 1.1.1.363). Catalysed by glucose-6-phosphate 1-dehydrogenase: zwf.
2. D-Glucono-1,5-lactone 6-phosphate => 6-Phospho-D-gluconate. D-Glucono-1,5-lactone 6-phosphate + H2O <=> 6-Phospho-D-gluconate (R02035, EC 3.1.1.31). Catalysed by 6-phosphogluconolactonase: pgl (K0H61_08660).
3. 6-Phospho-D-gluconate => D-Ribulose 5-phosphate. 6-Phospho-D-gluconate + NADP+ <=> D-Ribulose 5-phosphate + CO2 + NADPH + H+ (R01528, EC 1.1.1.44). Catalysed by 6-phosphogluconate dehydrogenase: gndA (K0H61_07225), gndA (K0H61_09700). Alternatively: 6-Phospho-D-gluconate + NAD+ <=> D-Ribulose 5-phosphate + CO2 + NADH + H+ (R10221, EC 1.1.1.343). Catalysed by 6-phosphogluconate dehydrogenase: gndA.
4. D-Ribulose 5-phosphate <=> D-Xylulose 5-phosphate (R01529, EC 5.1.3.1). Catalysed by ribulose-phosphate 3-epimerase: rpe (K0H61_16290).
5. From the product of step 3: D-Ribulose 5-phosphate <=> D-Ribose 5-phosphate. D-Ribose 5-phosphate <=> D-Ribulose 5-phosphate (R01056, EC 5.3.1.6). Catalysed by ribose 5-phosphate isomerase A: rpiA (K0H61_04065).
6. D-Ribose 5-phosphate + D-Xylulose 5-phosphate <=> Sedoheptulose 7-phosphate + D-Glyceraldehyde 3-phosphate. Sedoheptulose 7-phosphate + D-Glyceraldehyde 3-phosphate <=> D-Ribose 5-phosphate + D-Xylulose 5-phosphate (R01641, EC 2.2.1.1). Catalysed by transketolase: tkt (K0H61_14145).
7. Sedoheptulose 7-phosphate + D-Glyceraldehyde 3-phosphate <=> D-Erythrose 4-phosphate + D-Fructose 6-phosphate (R08575, EC 2.2.1.2). Catalysed by transaldolase: tal (K0H61_13305).
8. D-Erythrose 4-phosphate + D-Xylulose 5-phosphate <=> D-Fructose 6-phosphate + D-Glyceraldehyde 3-phosphate. D-Fructose 6-phosphate + D-Glyceraldehyde 3-phosphate <=> D-Erythrose 4-phosphate + D-Xylulose 5-phosphate (R01067, EC 2.2.1.1). Catalysed by transketolase: tkt.
9. D-Fructose 6-phosphate <=> alpha-D-Glucose 6-phosphate. alpha-D-Glucose 6-phosphate <=> D-Fructose 6-phosphate (R13199, EC 5.3.1.9). Catalysed by glucose-6-phosphate isomerase: pgi (K0H61_13310).
10. alpha-D-Glucose 6-phosphate <=> beta-D-Glucose 6-phosphate (R02739, EC 5.3.1.9). Catalysed by glucose-6-phosphate isomerase: pgi.

Citrate cycle (TCA cycle, Krebs cycle) (module M00009, complete in this genome):
1. Acetyl-CoA + Oxaloacetate <=> Citrate. Citrate + CoA <=> Acetyl-CoA + H2O + Oxaloacetate (R00351, EC 2.3.3.1, 2.3.3.5). Catalysed by citrate synthase: K0H61_07315; 2-methylcitrate synthase: prpC (K0H61_16105).
2. Citrate => Isocitrate. Citrate <=> cis-Aconitate + H2O (R01325, EC 4.2.1.3). Catalysed by aconitate hydratase 2 / 2-methylisocitrate dehydratase: acnB (K0H61_01655). Then: Isocitrate <=> cis-Aconitate + H2O (R01900, EC 4.2.1.3). Catalysed by aconitate hydratase 2 / 2-methylisocitrate dehydratase: acnB. Alternatively: Citrate <=> Isocitrate (R01324, EC 4.2.1.3). Catalysed by aconitate hydratase 2 / 2-methylisocitrate dehydratase: acnB.
3. Isocitrate => 2-Oxoglutarate. Isocitrate + NADP+ <=> Oxalosuccinate + NADPH + H+ (R01899, EC 1.1.1.42). Catalysed by isocitrate dehydrogenase: K0H61_07580. Then: Oxalosuccinate <=> 2-Oxoglutarate + CO2 (R00268, EC 1.1.1.42). Catalysed by isocitrate dehydrogenase: K0H61_07580. Alternatively: Isocitrate + NADP+ <=> 2-Oxoglutarate + CO2 + NADPH + H+ (R00267, EC 1.1.1.42). Catalysed by isocitrate dehydrogenase: K0H61_07580. Alternatively: Isocitrate + NAD+ <=> 2-Oxoglutarate + CO2 + NADH + H+ (R00709, EC 1.1.1.41). Catalysed by isocitrate dehydrogenase (NAD+): K0H61_12130.
4. 2-Oxoglutarate + Enzyme N6-(lipoyl)lysine => [Dihydrolipoyllysine-residue succinyltransferase] S-succinyldihydrolipoyllysine. 2-Oxoglutarate + Thiamin diphosphate <=> 3-Carboxy-1-hydroxypropyl-ThPP + CO2 (R00621, EC 1.2.4.2). Catalysed by 2-oxoglutarate dehydrogenase E1 component: sucA (K0H61_07340). Then: 3-Carboxy-1-hydroxypropyl-ThPP + Enzyme N6-(lipoyl)lysine <=> [Dihydrolipoyllysine-residue succinyltransferase] S-succinyldihydrolipoyllysine + Thiamin diphosphate (R03316, EC 1.2.4.2). Catalysed by 2-oxoglutarate dehydrogenase E1 component: sucA. Alternatively: 2-Oxoglutarate + Enzyme N6-(lipoyl)lysine <=> [Dihydrolipoyllysine-residue succinyltransferase] S-succinyldihydrolipoyllysine + CO2 (R01700, EC 1.2.4.2). Catalysed by 2-oxoglutarate dehydrogenase E1 component: sucA.
5. [Dihydrolipoyllysine-residue succinyltransferase] S-succinyldihydrolipoyllysine => Succinyl-CoA + Enzyme N6-(dihydrolipoyl)lysine. Succinyl-CoA + Enzyme N6-(dihydrolipoyl)lysine <=> CoA + [Dihydrolipoyllysine-residue succinyltransferase] S-succinyldihydrolipoyllysine (R02570, EC 2.3.1.61). Catalysed by 2-oxoglutarate dehydrogenase E2 component (dihydrolipoamide succinyltransferase): odhB (K0H61_07345).
6. Enzyme N6-(dihydrolipoyl)lysine => Enzyme N6-(lipoyl)lysine. Enzyme N6-(dihydrolipoyl)lysine + NAD+ <=> Enzyme N6-(lipoyl)lysine + NADH + H+ (R07618, EC 1.8.1.4). Catalysed by dihydrolipoyl dehydrogenase: lpdA (K0H61_01630).
7. Succinyl-CoA <=> Succinate. ATP + Succinate + CoA <=> ADP + Orthophosphate + Succinyl-CoA (R00405, EC 6.2.1.5). Catalysed by succinyl-CoA synthetase alpha subunit: sucD (K0H61_07355); succinyl-CoA synthetase beta subunit: sucC (K0H61_07350).
8. Succinate <=> Fumarate. Quinone + Succinate <=> Hydroquinone + Fumarate (R02164, EC 1.3.5.1). Catalysed by succinate dehydrogenase flavoprotein subunit: sdhA (K0H61_07330); succinate dehydrogenase iron-sulfur subunit: K0H61_07335; succinate dehydrogenase cytochrome b subunit: sdhC (K0H61_07320); succinate dehydrogenase membrane anchor subunit: sdhD (K0H61_07325).
9. Fumarate <=> (S)-Malate. (S)-Malate <=> Fumarate + H2O (R01082, EC 4.2.1.2). Catalysed by fumarate hydratase, class I: K0H61_09785.
10. (S)-Malate <=> Oxaloacetate. (S)-Malate + NAD+ <=> Oxaloacetate + NADH + H+ (R00342, EC 1.1.1.37). Catalysed by malate dehydrogenase: mdh (K0H61_14865).

Glycolysis, core module involving three-carbon compounds (module M00002, complete in this genome):
1. Glycerone phosphate <=> D-Glyceraldehyde 3-phosphate. D-Glyceraldehyde 3-phosphate <=> Glycerone phosphate (R01015, EC 5.3.1.1). Catalysed by triosephosphate isomerase (TIM): tpiA (K0H61_04315).
2. D-Glyceraldehyde 3-phosphate <=> 3-Phospho-D-glyceroyl phosphate. D-Glyceraldehyde 3-phosphate + Orthophosphate + NAD+ <=> 3-Phospho-D-glyceroyl phosphate + NADH + H+ (R01061, EC 1.2.1.12). Catalysed by glyceraldehyde 3-phosphate dehydrogenase (phosphorylating): gap (K0H61_08790), K0H61_08800.
3. 3-Phospho-D-glyceroyl phosphate <=> 3-Phospho-D-glycerate. ATP + 3-Phospho-D-glycerate <=> ADP + 3-Phospho-D-glyceroyl phosphate (R01512, EC 2.7.2.3). Catalysed by phosphoglycerate kinase: K0H61_14135.
4. 3-Phospho-D-glycerate <=> 2-Phospho-D-glycerate. 2-Phospho-D-glycerate <=> 3-Phospho-D-glycerate (R01518, EC 5.4.2.12). Catalysed by 2,3-bisphosphoglycerate-independent phosphoglycerate mutase: gpmM (K0H61_00225).
5. 2-Phospho-D-glycerate <=> Phosphoenolpyruvate. 2-Phospho-D-glycerate <=> Phosphoenolpyruvate + H2O (R00658, EC 4.2.1.11). Catalysed by enolase 1/2/3: eno (K0H61_04695).
6. Phosphoenolpyruvate => Pyruvate. ATP + Pyruvate <=> ADP + Phosphoenolpyruvate (R00200, EC 2.7.1.40). Catalysed by pyruvate kinase: pyk (K0H61_08645).

Methylcitrate cycle (module M00982, complete in this genome):
1. Oxaloacetate + Propanoyl-CoA <=> 2-Methylcitrate. 2-Methylcitrate + CoA <=> Propanoyl-CoA + Oxaloacetate + H2O (R00931, EC 2.3.3.5). Catalysed by 2-methylcitrate synthase: prpC.
2. 2-Methylcitrate => 2-Methyl-trans-aconitate. 2-Methylcitrate <=> 2-Methyl-trans-aconitate + H2O (R11263, EC 4.2.1.117). Catalysed by 2-methylcitrate dehydratase (2-methyl-trans-aconitate forming): acnD (K0H61_16110).
3. 2-Methyl-trans-aconitate <=> (Z)-But-2-ene-1,2,3-tricarboxylate (R11264, EC 5.3.3.-). Catalysed by 2-methylaconitate isomerase: prpF (K0H61_16115).
4. (Z)-But-2-ene-1,2,3-tricarboxylate <=> (2S,3R)-3-Hydroxybutane-1,2,3-tricarboxylate. (2S,3R)-3-Hydroxybutane-1,2,3-tricarboxylate <=> (Z)-But-2-ene-1,2,3-tricarboxylate + H2O (R04425, EC 4.2.1.99). Catalysed by aconitate hydratase 2 / 2-methylisocitrate dehydratase: acnB.
5. (2S,3R)-3-Hydroxybutane-1,2,3-tricarboxylate <=> Succinate. (2S,3R)-3-Hydroxybutane-1,2,3-tricarboxylate <=> Pyruvate + Succinate (R00409, EC 4.1.3.30). Catalysed by isocitrate/methylisocitrate lyase: aceA (K0H61_12305); methylisocitrate lyase: prpB (K0H61_16100).
6. Succinate <=> Fumarate. Reaction R02164 (sdhA, K0H61_07335, sdhC, sdhD), as in step 8 of module M00009.
7. Fumarate <=> (S)-Malate. Reaction R01082 (K0H61_09785), as in step 9 of module M00009.
8. (S)-Malate <=> Oxaloacetate. Reaction R00342 (mdh), as in step 10 of module M00009.

Glyoxylate cycle (module M00012, complete in this genome):
1. Acetyl-CoA + Oxaloacetate <=> Citrate. Reaction R00351 (K0H61_07315, prpC), as in step 1 of module M00009.
2. Citrate => cis-Aconitate. Reaction R01325 (acnB), as in step 2 of module M00009.
3. cis-Aconitate => Isocitrate. Reaction R01900 (acnB), as in step 2 of module M00009.
4. Isocitrate => Glyoxylate. Isocitrate <=> Succinate + Glyoxylate (R00479, EC 4.1.3.1). Catalysed by isocitrate/methylisocitrate lyase: aceA.
5. Acetyl-CoA + Glyoxylate <=> (S)-Malate. (S)-Malate + CoA <=> Acetyl-CoA + H2O + Glyoxylate (R00472, EC 2.3.3.9). Catalysed by malate synthase: aceB (K0H61_12310).
6. (S)-Malate <=> Oxaloacetate. Reaction R00342 (mdh), as in step 10 of module M00009.

Entner-Doudoroff pathway, glucose-6P => glyceraldehyde-3P + pyruvate (module M00008, complete in this genome):
1. beta-D-Glucose 6-phosphate => D-Glucono-1,5-lactone 6-phosphate. Reaction R02736 (zwf), as in step 1 of module M00004.
2. D-Glucono-1,5-lactone 6-phosphate => 6-Phospho-D-gluconate. Reaction R02035 (pgl), as in step 2 of module M00004.
3. 6-Phospho-D-gluconate => 2-Dehydro-3-deoxy-6-phospho-D-gluconate. 6-Phospho-D-gluconate <=> 2-Dehydro-3-deoxy-6-phospho-D-gluconate + H2O (R02036, EC 4.2.1.12). Catalysed by phosphogluconate dehydratase: edd (K0H61_08665).
4. 2-Dehydro-3-deoxy-6-phospho-D-gluconate <=> D-Glyceraldehyde 3-phosphate + Pyruvate (R05605, EC 4.1.2.14). Catalysed by 2-dehydro-3-deoxyphosphogluconate aldolase / (4S)-4-hydroxy-2-oxoglutarate aldolase: K0H61_08670.

Glycine cleavage system (module M00621, complete in this genome):
1. Glycine + Lipoylprotein <=> [Protein]-S8-aminomethyldihydrolipoyllysine + CO2 (R03425, EC 1.4.4.2). Catalysed by glycine cleavage system P protein (glycine dehydrogenase): gcvP (K0H61_14810).
2. [Protein]-S8-aminomethyldihydrolipoyllysine + Tetrahydrofolate <=> Dihydrolipoylprotein + 5,10-Methylenetetrahydrofolate + Ammonia (R04125, EC 2.1.2.10). Catalysed by glycine cleavage system T protein (aminomethyltransferase): gcvT (K0H61_14820).
3. Dihydrolipoylprotein => Lipoylprotein. Dihydrolipoylprotein + NAD+ <=> Lipoylprotein + NADH + H+ (R03815, EC 1.8.1.4). Catalysed by dihydrolipoyl dehydrogenase: lpdA.
4. From the substrate of step 2: Glycine + Tetrahydrofolate => Ammonia + 5,10-Methylenetetrahydrofolate. Glycine + Tetrahydrofolate + NAD+ <=> 5,10-Methylenetetrahydrofolate + Ammonia + CO2 + NADH + H+ (R01221, EC 1.4.1.27). Catalysed by glycine cleavage system P protein (glycine dehydrogenase): gcvP; dihydrolipoyl dehydrogenase: lpdA; glycine cleavage system T protein (aminomethyltransferase): gcvT; glycine cleavage system H protein: gcvH (K0H61_14815).

Serine biosynthesis, glycerate-3P => serine (module M00020, complete in this genome):
1. 3-Phospho-D-glycerate => 3-Phosphonooxypyruvate. 3-Phospho-D-glycerate + NAD+ <=> 3-Phosphonooxypyruvate + NADH + H+ (R01513, EC 1.1.1.95). Catalysed by D-3-phosphoglycerate dehydrogenase / 2-oxoglutarate reductase: serA (K0H61_14415).
2. 3-Phosphonooxypyruvate => O-Phospho-L-serine. O-Phospho-L-serine + 2-Oxoglutarate <=> 3-Phosphonooxypyruvate + L-Glutamate (R04173, EC 2.6.1.52). Catalysed by phosphoserine aminotransferase: serC (K0H61_09175).
3. O-Phospho-L-serine => L-Serine. O-Phospho-L-serine + H2O <=> L-Serine + Orthophosphate (R00582, EC 3.1.3.3). Catalysed by phosphoserine phosphatase: serB (K0H61_04425).

Cysteine biosynthesis, serine => cysteine (module M00021, complete in this genome):
1. L-Serine => O-Acetyl-L-serine. L-Serine + Acetyl-CoA <=> O-Acetyl-L-serine + CoA (R00586, EC 2.3.1.30). Catalysed by serine O-acetyltransferase: cysE (K0H61_08105).
2. O-Acetyl-L-serine + Hydrogen sulfide => L-Cysteine. O-Acetyl-L-serine + Hydrogen sulfide <=> L-Cysteine + Acetate (R00897, EC 2.5.1.47). Catalysed by cysteine synthase: cysK (K0H61_06650), cysK (K0H61_07835).

Phosphate acetyltransferase-acetate kinase pathway, acetyl-CoA => acetate (module M00579, complete in this genome):
1. Acetyl-CoA <=> Acetyl phosphate. Acetyl-CoA + Orthophosphate <=> CoA + Acetyl phosphate (R00230, EC 2.3.1.8). Catalysed by phosphate acetyltransferase: pta (K0H61_06615).
2. Acetyl phosphate <=> Acetate. ATP + Acetate <=> ADP + Acetyl phosphate (R00315, EC 2.7.2.1). Catalysed by acetate kinase: ackA (K0H61_06620).

Reductive pentose phosphate cycle (Calvin cycle) (module M00165, partly present):
1. CO2 + D-Ribulose 1,5-bisphosphate => 3-Phospho-D-glycerate. Reaction R00024.
2. 3-Phospho-D-glycerate <=> 3-Phospho-D-glyceroyl phosphate. Reaction R01512 (K0H61_14135), as in step 3 of module M00002.
3. 3-Phospho-D-glyceroyl phosphate <=> D-Glyceraldehyde 3-phosphate. Reaction R01061 (gap, K0H61_08800), as in step 2 of module M00002.
4. D-Glyceraldehyde 3-phosphate <=> Glycerone phosphate. Reaction R01015 (tpiA), as in step 1 of module M00002.
5. D-Glyceraldehyde 3-phosphate + Glycerone phosphate <=> D-Fructose 1,6-bisphosphate. D-Fructose 1,6-bisphosphate <=> Glycerone phosphate + D-Glyceraldehyde 3-phosphate (R01068, EC 4.1.2.13). Catalysed by fructose-bisphosphate aldolase, class II: fba (K0H61_14130).
6. D-Fructose 1,6-bisphosphate => D-Fructose 6-phosphate. D-Fructose 1,6-bisphosphate + H2O <=> D-Fructose 6-phosphate + Orthophosphate (R00762, EC 3.1.3.11). Catalysed by fructose-1,6-bisphosphatase I: K0H61_02490.
7. D-Fructose 6-phosphate + D-Glyceraldehyde 3-phosphate <=> D-Erythrose 4-phosphate + D-Xylulose 5-phosphate. Reaction R01067 (tkt), as in step 8 of module M00004.
8. D-Erythrose 4-phosphate + Glycerone phosphate => Sedoheptulose 1,7-bisphosphate. Sedoheptulose 1,7-bisphosphate <=> Glycerone phosphate + D-Erythrose 4-phosphate (R01829, EC 4.1.2.13). Catalysed by fructose-bisphosphate aldolase, class II: fba.
9. From the product of step 7: D-Erythrose 4-phosphate + D-Fructose 6-phosphate <=> Sedoheptulose 7-phosphate + D-Glyceraldehyde 3-phosphate. Reaction R08575 (tal), as in step 7 of module M00004.
10. From the product of step 8: Sedoheptulose 1,7-bisphosphate => Sedoheptulose 7-phosphate. Reaction R01845.
11. Sedoheptulose 7-phosphate + D-Glyceraldehyde 3-phosphate <=> D-Ribose 5-phosphate + D-Xylulose 5-phosphate. Reaction R01641 (tkt), as in step 6 of module M00004.
12. D-Ribose 5-phosphate <=> D-Ribulose 5-phosphate. Reaction R01056 (rpiA), as in step 5 of module M00004.
13. From the product of step 11: D-Xylulose 5-phosphate <=> D-Ribulose 5-phosphate. Reaction R01529 (rpe), as in step 4 of module M00004.
14. D-Ribulose 5-phosphate => D-Ribulose 1,5-bisphosphate. Reaction R01523.

Photorespiration (module M00532, partly present):
1. D-Ribulose 1,5-bisphosphate => 2-Phosphoglycolate + 3-Phospho-D-glycerate. Reaction R03140.
2. 2-Phosphoglycolate => Glycolate. Reaction R01334.
3. Glycolate + Oxygen => Glyoxylate + Hydrogen peroxide. Reaction R00475.
4. Hydrogen peroxide => Oxygen. 2 Hydrogen peroxide <=> Oxygen + 2 H2O (R00009, EC 1.11.1.6). Catalysed by catalase: katB (K0H61_03810).
5. From the product of step 3: Glyoxylate + L-Glutamate => 2-Oxoglutarate + Glycine. Glycine + 2-Oxoglutarate <=> Glyoxylate + L-Glutamate (R00372, EC 2.6.1.44). Catalysed by alanine-glyoxylate transaminase / serine-glyoxylate transaminase / serine-pyruvate transaminase: K0H61_01310.
  Alternative to step 5: Glyoxylate => Glycine. L-Alanine + Glyoxylate <=> Pyruvate + Glycine (R00369, EC 2.6.1.44). Catalysed by alanine-glyoxylate transaminase / serine-glyoxylate transaminase / serine-pyruvate transaminase: K0H61_01310.
6. Glycine => L-Serine. 5,10-Methylenetetrahydrofolate + Glycine + H2O <=> Tetrahydrofolate + L-Serine (R00945, EC 2.1.2.1). Catalysed by glycine hydroxymethyltransferase: K0H61_04605.
7. L-Serine + Glyoxylate <=> Hydroxypyruvate + Glycine (R00588, EC 2.6.1.45). Catalysed by alanine-glyoxylate transaminase / serine-glyoxylate transaminase / serine-pyruvate transaminase: K0H61_01310.
8. Hydroxypyruvate => D-Glycerate. D-Glycerate + NAD+ <=> Hydroxypyruvate + NADH + H+ (R01388, EC 1.1.1.29). Catalysed by glycerate dehydrogenase: K0H61_13565.
9. D-Glycerate => 3-Phospho-D-glycerate. Reaction R01514.
10. From the product of step 7: Glycine => Ammonia. Reaction R01221 (gcvP, lpdA, gcvT, gcvH), as in step 4 of module M00621.

C4-dicarboxylic acid cycle, phosphoenolpyruvate carboxykinase type (module M00170, partly present):
1. Phosphoenolpyruvate => Oxaloacetate. Orthophosphate + Oxaloacetate <=> H2O + Phosphoenolpyruvate + CO2 (R00345, EC 4.1.1.31). Catalysed by phosphoenolpyruvate carboxylase: ppc (K0H61_16380).
2. Oxaloacetate <=> L-Aspartate. Reaction R00355.
3. L-Aspartate <=> Oxaloacetate. Reaction R00355.
4. Oxaloacetate => Phosphoenolpyruvate. ATP + Oxaloacetate <=> ADP + Phosphoenolpyruvate + CO2 (R00341, EC 4.1.1.49). Catalysed by phosphoenolpyruvate carboxykinase (ATP): K0H61_00500.

Further reactions:
  Acetyl-CoA => Malonyl-CoA. ATP + Acetyl-CoA + HCO3- <=> ADP + Orthophosphate + Malonyl-CoA (R00742, EC 6.4.1.2). Catalysed by acetyl-CoA carboxylase biotin carboxyl carrier protein: K0H61_01905.
  3-Hydroxypropionyl-CoA => Propenoyl-CoA. 3-Hydroxypropionyl-CoA <=> Propenoyl-CoA + H2O (R03045, EC 4.2.1.17). Catalysed by 3-hydroxyacyl-CoA dehydrogenase / enoyl-CoA hydratase / 3-hydroxybutyryl-CoA epimerase: fadJ (K0H61_06295); 3-hydroxyacyl-CoA dehydrogenase / enoyl-CoA hydratase / 3-hydroxybutyryl-CoA epimerase / enoyl-CoA isomerase: fadB (K0H61_00070).
  (S)-Methylmalonyl-CoA => (R)-Methylmalonyl-CoA. (R)-Methylmalonyl-CoA <=> (S)-Methylmalonyl-CoA (R02765, EC 5.1.99.1). Catalysed by methylmalonyl-CoA/ethylmalonyl-CoA epimerase: K0H61_17415.
  Crotonoyl-CoA <=> (S)-3-Hydroxybutanoyl-CoA. (S)-3-Hydroxybutanoyl-CoA <=> Crotonoyl-CoA + H2O (R03026, EC 4.2.1.17). Catalysed by 3-hydroxyacyl-CoA dehydrogenase / enoyl-CoA hydratase / 3-hydroxybutyryl-CoA epimerase: fadJ; 3-hydroxyacyl-CoA dehydrogenase / enoyl-CoA hydratase / 3-hydroxybutyryl-CoA epimerase / enoyl-CoA isomerase: fadB.
  (S)-3-Hydroxybutanoyl-CoA <=> Acetoacetyl-CoA. (S)-3-Hydroxybutanoyl-CoA + NAD+ <=> Acetoacetyl-CoA + NADH + H+ (R01975, EC 1.1.1.35). Catalysed by 3-hydroxyacyl-CoA dehydrogenase / enoyl-CoA hydratase / 3-hydroxybutyryl-CoA epimerase: fadJ; 3-hydroxyacyl-CoA dehydrogenase / enoyl-CoA hydratase / 3-hydroxybutyryl-CoA epimerase / enoyl-CoA isomerase: fadB.
  Acetoacetyl-CoA <=> Acetyl-CoA. 2 Acetyl-CoA <=> CoA + Acetoacetyl-CoA (R00238, EC 2.3.1.9). Catalysed by acetyl-CoA C-acetyltransferase: K0H61_11640.
  Pyruvate => Phosphoenolpyruvate. ATP + Pyruvate + H2O <=> AMP + Phosphoenolpyruvate + Orthophosphate (R00199, EC 2.7.9.2). Catalysed by pyruvate, water dikinase: ppsA (K0H61_07510).
  (2S)-Ethylmalonyl-CoA <=> (2R)-Ethylmalonyl-CoA (R09979, EC 5.1.99.1). Catalysed by methylmalonyl-CoA/ethylmalonyl-CoA epimerase: K0H61_17415.
  Acetate => Acetyl-CoA. ATP + Acetate + CoA <=> AMP + Diphosphate + Acetyl-CoA (R00235, EC 6.2.1.1). Catalysed by acetyl-CoA synthetase: acs (K0H61_10645).
  10-Formyltetrahydrofolate => 5,10-Methenyltetrahydrofolate. 5,10-Methenyltetrahydrofolate + H2O <=> 10-Formyltetrahydrofolate + H+ (R01655, EC 3.5.4.9). Catalysed by methylenetetrahydrofolate dehydrogenase (NADP+) / methenyltetrahydrofolate cyclohydrolase: folD (K0H61_11320).
  5,10-Methenyltetrahydrofolate => 5,10-Methylenetetrahydrofolate. 5,10-Methylenetetrahydrofolate + NADP+ <=> 5,10-Methenyltetrahydrofolate + NADPH (R01220, EC 1.5.1.5). Catalysed by methylenetetrahydrofolate dehydrogenase (NADP+) / methenyltetrahydrofolate cyclohydrolase: folD.
  5,10-Methylenetetrahydrofolate => 5-Methyltetrahydrofolate. 5-Methyltetrahydrofolate + NAD+ <=> 5,10-Methylenetetrahydrofolate + NADH + H+ (R07168, EC 1.5.1.54). Catalysed by methylenetetrahydrofolate reductase (NADH): metF (K0H61_15275).
  3-Oxopropanoate => Acetyl-CoA. 3-Oxopropanoate + CoA + NAD+ <=> Acetyl-CoA + CO2 + NADH + H+ (R00705, EC 1.2.1.18, 1.2.1.27). Catalysed by malonate-semialdehyde dehydrogenase (acetylating) / methylmalonate-semialdehyde dehydrogenase: K0H61_11635, K0H61_13130.
  3-Oxopropanoate => Acetyl-CoA. 3-Oxopropanoate + CoA + NADP+ <=> Acetyl-CoA + CO2 + NADPH + H+ (R00706, EC 1.2.1.18). Catalysed by malonate-semialdehyde dehydrogenase (acetylating) / methylmalonate-semialdehyde dehydrogenase: K0H61_11635, K0H61_13130.
  (S)-Malate <=> Pyruvate + CO2. (S)-Malate + NADP+ <=> Pyruvate + CO2 + NADPH + H+ (R00216, EC 1.1.1.40). Catalysed by malate dehydrogenase (oxaloacetate-decarboxylating)(NADP+): K0H61_15505.
  Pyruvate => Acetyl-CoA. Pyruvate + CoA + NAD+ <=> Acetyl-CoA + CO2 + NADH + H+ (R00209, EC 1.2.1.104). Catalysed by pyruvate dehydrogenase E1 component: aceE (K0H61_01620); dihydrolipoyl dehydrogenase: lpdA; pyruvate dehydrogenase E2 component (dihydrolipoyllysine-residue acetyltransferase): aceF (K0H61_01625).
  2-Oxoglutarate => Succinyl-CoA. 2-Oxoglutarate + CoA + NAD+ <=> Succinyl-CoA + CO2 + NADH + H+ (R08549, EC 1.2.1.105). Catalysed by 2-oxoglutarate dehydrogenase E1 component: sucA; dihydrolipoyl dehydrogenase: lpdA; 2-oxoglutarate dehydrogenase E2 component (dihydrolipoamide succinyltransferase): odhB.
  alpha-D-Glucose 6-phosphate <=> beta-D-Fructose 6-phosphate (R02740, EC 5.3.1.9). Catalysed by glucose-6-phosphate isomerase: pgi.
  L-Serine => Ammonia + Pyruvate. L-Serine <=> Pyruvate + Ammonia (R00220, EC 4.3.1.19). Catalysed by threonine dehydratase: ilvA (K0H61_01305).
  Formate => CO2. Formate + NAD+ <=> H+ + CO2 + NADH (R00519, EC 1.17.1.9). Catalysed by formate dehydrogenase major subunit: K0H61_16450, K0H61_16470; formate dehydrogenase iron-sulfur subunit: fdh3B (K0H61_16455), fdh3B (K0H61_16475); formate dehydrogenase subunit gamma: K0H61_16460, K0H61_16480.
  Formaldehyde => Formate. S-Formylglutathione + H2O <=> Formate + Glutathione (R00527, EC 3.1.2.12). Catalysed by S-formylglutathione hydrolase: fghA (K0H61_08040).

Modules complete in this genome:
  Serine biosynthesis, glycerate-3P => serine (M00020)
  Cysteine biosynthesis, serine => cysteine (M00021)
  Citrate cycle, first carbon oxidation, oxaloacetate => 2-oxoglutarate (M00010)
  Citrate cycle, second carbon oxidation, 2-oxoglutarate => oxaloacetate (M00011)
  Glyoxylate cycle (M00012)
  Glycolysis, core module involving three-carbon compounds (M00002)
  Pentose phosphate pathway (Pentose phosphate cycle) (M00004)
  Pentose phosphate pathway, oxidative phase, glucose-6P => ribulose-5P (M00006)
  Pentose phosphate pathway, non-oxidative phase, fructose-6P => ribose-5P (M00007)
  Entner-Doudoroff pathway, glucose-6P => glyceraldehyde-3P + pyruvate (M00008)
  Citrate cycle (TCA cycle, Krebs cycle) (M00009)
  Glycine cleavage system (M00621)
  Phosphate acetyltransferase-acetate kinase pathway, acetyl-CoA => acetate (M00579)
  CAM (Crassulacean acid metabolism), dark (M00168)
  Pyruvate oxidation, pyruvate => acetyl-CoA (M00307)
  Methylcitrate cycle (M00982)
